Base excision repair - Pseudoalteromonas translucida TAC125
KEGG pathway pha03410
Organism: Pseudoalteromonas translucida TAC125 (Prokaryotes > Bacteria > other Gammaproteobacteria > Pseudoalteromonas)
Projected from a reference pathway through KEGG orthologs, so not all of it need apply to this organism.
Class: Genetic Information Processing > Replication and repair

[Genes]
nth (PSHAa1099): endonuclease III; DNA glycosylase/apyrimidinic (AP) lyase, acts on 5-formyluracil and 5-hydroxymethyluracil [K10773; EC 3.2.2.-, 4.2.99.18]
ung (PSHAa2561): uracil-DNA-glycosylase [K03648; EC 3.2.2.27]
mutY (PSHAa0554): A/G-specific adenine glycosylase [K03575; EC 3.2.2.31]
mutM (PSHAa0447): formamidopyrimidine DNA glycosylase [K10563; EC 3.2.2.23, 4.2.99.18]
PSHAb0291: putative ADA regulatory protein (Regulatory protein of adaptative response) [K13529; EC 3.2.2.21]
tag (PSHAa0788): putative 3-methyl-adenine DNA glycosylase I [K01246; EC 3.2.2.20]
xthA (PSHAa1339): exonuclease III [K01142; EC 3.1.11.2]
polA (PSHAa2757): multifunctional DNA polymerase I: 5'->3' exonuclease (N-terminal); 3'->5' polymerase; 3'->5' exonuclease (C-terminal) [K02335; EC 2.7.7.7]
recJ (PSHAa0516): Single-stranded-DNA-specific exonuclease, 5'--> 3'-specific [K07462; EC 3.1.-.-]
ligA (PSHAa1083): NAD-dependent DNA ligase [K01972; EC 6.5.1.2]
